Fatty acid metabolism - Sphingobacterium paramultivorum
KEGG pathway spay01212
Organism: Sphingobacterium paramultivorum (Prokaryotes > Bacteria > Bacteroidota > Sphingobacterium)
Projected from a reference pathway through KEGG orthologs, so not all of it need apply to this organism.
Only part of this genome's gene assignments is listed here.
Class: Pathway map

Reactions
- Acetyl-[acyl-carrier protein] + Malonyl-[acyl-carrier protein] => Acetoacetyl-[acp]. Acetyl-[acyl-carrier protein] + Malonyl-[acyl-carrier protein] <=> Acetoacetyl-[acp] + CO2 + Acyl-carrier protein (R04355, EC 2.3.1.179). Catalysed by 3-oxoacyl-[acyl-carrier-protein] synthase II: fabF (HS960_12130), fabF (HS960_18450).
- Butyryl-[acp] + Malonyl-[acyl-carrier protein] => 3-Oxohexanoyl-[acp]. Butyryl-[acp] + Malonyl-[acyl-carrier protein] <=> 3-Oxohexanoyl-[acp] + CO2 + Acyl-carrier protein (R04952, EC 2.3.1.179). Catalysed by 3-oxoacyl-[acyl-carrier-protein] synthase II: fabF.
- Hexanoyl-[acp] + Malonyl-[acyl-carrier protein] => 3-Oxooctanoyl-[acp]. Hexanoyl-[acp] + Malonyl-[acyl-carrier protein] <=> 3-Oxooctanoyl-[acp] + CO2 + Acyl-carrier protein (R04957, EC 2.3.1.179). Catalysed by 3-oxoacyl-[acyl-carrier-protein] synthase II: fabF.
- Octanoyl-[acp] + Malonyl-[acyl-carrier protein] => 3-Oxodecanoyl-[acp]. Octanoyl-[acp] + Malonyl-[acyl-carrier protein] <=> 3-Oxodecanoyl-[acp] + CO2 + Acyl-carrier protein (R04960, EC 2.3.1.179). Catalysed by 3-oxoacyl-[acyl-carrier-protein] synthase II: fabF.
- Decanoyl-[acp] + Malonyl-[acyl-carrier protein] => 3-Oxododecanoyl-[acp]. Decanoyl-[acp] + Malonyl-[acyl-carrier protein] <=> 3-Oxododecanoyl-[acp] + CO2 + Acyl-carrier protein (R04963, EC 2.3.1.179). Catalysed by 3-oxoacyl-[acyl-carrier-protein] synthase II: fabF.
- Dodecanoyl-[acyl-carrier protein] + Malonyl-[acyl-carrier protein] => 3-Oxotetradecanoyl-[acp]. Dodecanoyl-[acyl-carrier protein] + Malonyl-[acyl-carrier protein] <=> 3-Oxotetradecanoyl-[acp] + CO2 + Acyl-carrier protein (R04726, EC 2.3.1.179). Catalysed by 3-oxoacyl-[acyl-carrier-protein] synthase II: fabF.
- Tetradecanoyl-[acp] + Malonyl-[acyl-carrier protein] => 3-Oxohexadecanoyl-[acp]. Tetradecanoyl-[acp] + Malonyl-[acyl-carrier protein] <=> 3-Oxohexadecanoyl-[acp] + CO2 + Acyl-carrier protein (R04968, EC 2.3.1.179). Catalysed by 3-oxoacyl-[acyl-carrier-protein] synthase II: fabF.
- Acetyl-CoA => Malonyl-CoA. ATP + Acetyl-CoA + HCO3- <=> ADP + Orthophosphate + Malonyl-CoA (R00742, EC 6.4.1.2). Catalysed by acetyl-CoA carboxylase, biotin carboxylase subunit: accC (HS960_16430).
- Hexadecanoyl-[acp] => 3-Oxostearoyl-[acp]. Hexadecanoyl-[acp] + Malonyl-[acyl-carrier protein] <=> 3-Oxostearoyl-[acp] + Acyl-carrier protein + CO2 (R07762, EC 2.3.1.179). Catalysed by 3-oxoacyl-[acyl-carrier-protein] synthase II: fabF.
